Unassigned in Acinetobacter baumannii AB TG2018
Subsystem of AGORA2 Acinetobacter baumannii AB TG2018, a genome-scale metabolic model of Acinetobacter baumannii AB TG2018, version 2.01. It holds 5 reactions and 4 genes.

reaction | equation | compartment | EC | gene rule | PMID
Propanoate:CoA ligase (AMP-forming) irreversible | ATP + H+ + Propionate => Propinol adenylate + Diphosphate | cytosol | - | B771_RS0118650 | -
Propinol Adenylate:Coa Ligase (AMP-Forming) Ec:6.2.1.17 Ec:6.2.1.1 | Propinol adenylate + CoA <=> AMP + H+ + Propanoyl-CoA | cytosol | 6.2.1.17 | B771_RS0118650 | -
ATP:(R)-Glycerate 3-Phosphotransferase Ec:2.7.1.31 | ATP + D-glycerate => 3-Phospho-D-glycerate + ADP + H+ | cytosol | 2.7.1.31 | B771_RS0110305 | -
Isocitrate:NADP+ Oxidoreductase (Decarboxylating) Ec:1.1.1.42 | Isocitrate + NADP+ <=> oxalatosuccinate(3-) + H+ + NADPH | cytosol | 1.1.1.42 | B771_RS0105835 or B771_RS0105825 | -
Oxalosuccinate:NADP+ Oxidoreductase (Decarboxylating) Ec:1.1.1.42 | oxalatosuccinate(3-) + H+ => 2-Oxoglutarate + CO2 | cytosol | 1.1.1.42 | B771_RS0105835 or B771_RS0105825 | -

Genes: B771_RS0105835, B771_RS0105825, B771_RS0118650, B771_RS0110305